Nicotinate and nicotinamide metabolism - Acidovorax sp. KKS102
KEGG pathway ack00760
Organism: Acidovorax sp. KKS102 (Prokaryotes > Bacteria > Betaproteobacteria > Acidovorax)
Genes are placed on KEGG's reference pathway by orthology. The organism may not use every step.
Class: Metabolism > Metabolism of cofactors and vitamins

## NAD biosynthesis, aspartate => quinolinate => NAD (module M00115, partly present)
Step 1: L-Aspartate => Iminoaspartate. L-Aspartate + Oxygen <=> Iminoaspartate + Hydrogen peroxide (R00481, EC 1.4.3.16). Catalysed by L-aspartate oxidase: C380_18950.
Step 2: Iminoaspartate => Quinolinate. Quinolinate + 2 H2O + Orthophosphate <=> Iminoaspartate + Glycerone phosphate (R04292, EC 2.5.1.72). Catalysed by quinolinate synthase: C380_19010.
Step 3: Quinolinate => Nicotinate D-ribonucleotide. Nicotinate D-ribonucleotide + Diphosphate + CO2 <=> Quinolinate + 5-Phospho-alpha-D-ribose 1-diphosphate (R03348, EC 2.4.2.19). Catalysed by nicotinate-nucleotide pyrophosphorylase (carboxylating): C380_19015.
Step 4: Nicotinate D-ribonucleotide <=> Deamino-NAD+. ATP + Nicotinate D-ribonucleotide <=> Diphosphate + Deamino-NAD+ (R03005, EC 2.7.7.1). Catalysed by bifunctional NMN adenylyltransferase/nudix hydrolase: C380_04165.
Step 5: Deamino-NAD+ => NAD+. ATP + Deamino-NAD+ + Ammonia <=> AMP + Diphosphate + NAD+ (R00189, EC 6.3.1.5). Catalysed by NAD+ synthase: nadE (C380_05745). Alternatively: ATP + Deamino-NAD+ + L-Glutamine + H2O <=> AMP + Diphosphate + NAD+ + L-Glutamate (R00257, EC 6.3.5.1). Catalysed by NAD+ synthase (glutamine-hydrolysing): C380_04170, C380_09625.

## Nicotinate degradation, nicotinate => fumarate (module M00622, partly present)
Step 1: Nicotinate => 6-Hydroxynicotinate. Nicotinate + H2O + 2 Ferricytochrome <=> 6-Hydroxynicotinate + 2 Ferrocytochrome + 2 H+ (R09473, EC 1.17.2.1). Catalysed by nicotinate dehydrogenase subunit A: C380_01190; nicotinate dehydrogenase subunit B: C380_01195.
Step 2: 6-Hydroxynicotinate => 2,5-Dihydroxypyridine. Reaction R08764. No gene is listed for this step.
Step 3: 2,5-Dihydroxypyridine => N-Formylmaleamic acid. 2,5-Dihydroxypyridine + Oxygen <=> N-Formylmaleamic acid (R09125, EC 1.13.11.9). Catalysed by 2,5-dihydroxypyridine 5,6-dioxygenase: C380_17105.
Step 4: N-Formylmaleamic acid => Maleamate. N-Formylmaleamic acid + H2O <=> Maleamate + Formate (R09126, EC 3.5.1.106). Catalysed by N-formylmaleamate deformylase: C380_17100.
Step 5: Maleamate => Maleic acid. Maleic acid + Ammonia <=> Maleamate + H2O (R03540, EC 3.5.1.107). Catalysed by maleamate amidohydrolase: C380_17110.
Step 6: Maleic acid <=> Fumarate (R01087, EC 5.2.1.1). Catalysed by maleate isomerase: C380_17095.

## Further reactions
* Succinate semialdehyde => Succinate. Succinate semialdehyde + NAD+ + H2O <=> Succinate + NADH + H+ (R00713, EC 1.2.1.16). Catalysed by succinate-semialdehyde dehydrogenase / glutarate-semialdehyde dehydrogenase: C380_08110, C380_10975.
* Succinate semialdehyde => Succinate. Succinate semialdehyde + NADP+ + H2O <=> Succinate + NADPH + H+ (R00714, EC 1.2.1.16, 1.2.1.79). Catalysed by succinate-semialdehyde dehydrogenase / glutarate-semialdehyde dehydrogenase: C380_08110, C380_10975.
* 6-Hydroxynicotinate => 6-Oxo-1,4,5,6-tetrahydronicotinate. 6-Hydroxynicotinate + Reduced ferredoxin <=> 6-Oxo-1,4,5,6-tetrahydronicotinate + Oxidized ferredoxin (R03164, EC 1.3.7.1). Catalysed by 6-hydroxynicotinate reductase: C380_01145.
* 6-Oxo-1,4,5,6-tetrahydronicotinate => 2-Formylglutarate. 6-Oxo-1,4,5,6-tetrahydronicotinate + 2 H2O <=> 2-Formylglutarate + Ammonia (R07984, EC 3.5.2.18). Catalysed by enamidase: C380_01125.
* (2R,3S)-2,3-Dimethylmalate <=> Propanoate + Pyruvate (R01355, EC 4.1.3.32). Catalysed by 2,3-dimethylmalate lyase: C380_20060.
* Nicotinate D-ribonucleotide <=> Nicotinate. Nicotinate D-ribonucleotide + Diphosphate + ADP + Orthophosphate <=> Nicotinate + 5-Phospho-alpha-D-ribose 1-diphosphate + ATP + H2O + H+ (R01724, EC 6.3.4.21). Catalysed by nicotinate phosphoribosyltransferase: C380_04175, C380_13725.
* Nicotinate D-ribonucleotide => Nicotinate D-ribonucleoside. Nicotinate D-ribonucleotide + H2O <=> Nicotinate D-ribonucleoside + Orthophosphate (R03346, EC 3.1.3.5). Catalysed by 5'-nucleotidase: C380_20005, C380_09030; 5'/3'-nucleotidase: surE (C380_08340).
* Nicotinamide D-ribonucleotide <=> NAD+. ATP + Nicotinamide D-ribonucleotide <=> Diphosphate + NAD+ (R00137, EC 2.7.7.1). Catalysed by bifunctional NMN adenylyltransferase/nudix hydrolase: C380_04165.
* NAD+ => NADP+. ATP + NAD+ <=> ADP + NADP+ (R00104, EC 2.7.1.23). Catalysed by NAD+ kinase: ppnK (C380_04920).
* NAD+ => Nicotinamide. NAD+ + Histone N6-acetyl-L-lysine + H2O <=> Nicotinamide + Histone-L-lysine + O-Acetyl-ADP-ribose + H+ (R10633, EC 2.3.1.286). Catalysed by NAD-dependent protein deacetylase/lipoamidase: C380_11165.
* NAD+ => Nicotinamide. NAD+ + Protein N6-acetyl-L-lysine + H2O <=> Nicotinamide + Protein lysine + O-Acetyl-ADP-ribose + H+ (R10634, EC 2.3.1.286). Catalysed by NAD-dependent protein deacetylase/lipoamidase: C380_11165.
* NAD+ <=> NADP+. NADPH + NAD+ + H+ <=> NADP+ + NADH + H+ (R13176, EC 7.1.1.1). Catalysed by proton-translocating NAD(P)+ transhydrogenase subunit alpha: pntA (C380_22590); proton-translocating NAD(P)+ transhydrogenase subunit beta: C380_22585.
* Nicotinamide D-ribonucleotide => Nicotinate D-ribonucleotide. Nicotinamide D-ribonucleotide + H2O <=> Nicotinate D-ribonucleotide + Ammonia (R02322, EC 3.5.1.42). Catalysed by nicotinamide-nucleotide amidase: C380_22210.
* Nicotinamide D-ribonucleotide => Nicotinamide-beta-riboside. Nicotinamide D-ribonucleotide + H2O <=> Nicotinamide-beta-riboside + Orthophosphate (R02323, EC 3.1.3.5). Catalysed by 5'-nucleotidase: C380_20005, C380_09030; 5'/3'-nucleotidase: surE.
